One subsystem of Model Exported from COBRA Toolbox (emilpaulitz/PCM), a genome-scale metabolic model of an organism or community that the file does not name: 5 reactions and 3 genes.

1. ATP:dTDP phosphotransferase, EC 2.7.4.6
   Adenosine 5-triphosphate + H+, proton + dTDP <=> Adenosine 5-diphosphate + dTTP  (chloroplast)
   Genes: At4g11010 or At4g23900 or At5g63310

2. ATP:dTMP phosphotransferase, EC 2.7.4.12, 2.7.4.9
   Adenosine 5-triphosphate + H+, proton + dTMP => Adenosine 5-diphosphate + dTDP  (chloroplast)
   Note: Imported from aragem model, gpr from Uniprot

3. dUTP nucleotidohydrolase, EC 3.6.1.23
   H2O, water + H+, proton + dUTP => Diphosphate, Pyrophosphate + dUMP  (chloroplast)
   Note: Evidence and GPR from Uniprot or BRENDA

4. UTP:formate 2'-oxidoreductase, EC 1.1.98.6
   Formate + Uridine triphosphate + H+, proton => H2O, water + CO2, carbon dioxide + dUTP  (chloroplast)
   Note: Evidence and GPR from Uniprot or BRENDA

5. dCTP aminohydrolase, EC 3.5.4.13
   H2O, water + dCTP => Ammonia + 3 H+, proton + dUTP  (chloroplast)
   Note: Evidence and GPR from Uniprot or BRENDA

Subsystem: MetaCyc:pyrimidine deoxyribonucleotides de novo biosynthesis II